Cardiolipin Biosynthesis CL(18:1(11Z)/18:1(11Z)/20:0/20:4(8Z,11Z,14Z,17Z)) (SMP0085070, PW086088)

Organism: Caenorhabditis elegans
Category: Metabolite Pathway / Metabolic

Description
Cardiolipin (CL) is an important component of the inner mitochondrial membrane where it constitutes about 20% of the total lipid composition. It is essential for the optimal function of numerous enzymes that are involved in mitochondrial energy metabolism (Wikipedia). Cardiolipin biosynthesis occurs mainly in the mitochondria, but there also exists an alternative synthesis route for CDP-diacylglycerol that takes place in the endoplasmic reticulum. This second route may supplement this pathway. All membrane-localized enzymes are coloured dark green in the image. First, dihydroxyacetone phosphate (or glycerone phosphate) from glycolysis is used by the cytosolic enzyme glycerol-3-phosphate dehydrogenase [NAD(+)] to synthesize sn-glycerol 3-phosphate. Second, the mitochondrial outer membrane enzyme glycerol-3-phosphate acyltransferase esterifies an acyl-group to the sn-1 position of sn-glycerol 3-phosphate to form 1-acyl-sn-glycerol 3-phosphate (lysophosphatidic acid or LPA). Third, the enzyme 1-acyl-sn-glycerol-3-phosphate acyltransferase converts LPA into phosphatidic acid (PA or 1,2-diacyl-sn-glycerol 3-phosphate) by esterifying an acyl-group to the sn-2 position of the glycerol backbone. PA is then transferred to the inner mitochondrial membrane to continue cardiolipin synthesis. Fourth, magnesium-dependent phosphatidate cytidylyltransferase catalyzes the conversion of PA into CDP-diacylglycerol. Fifth, CDP-diacylglycerol--glycerol-3-phosphate 3-phosphatidyltransferase synthesizes phosphatidylglycerophosphate (PGP). Sixth, phosphatidylglycerophosphatase and protein-tyrosine phosphatase dephosphorylates PGP to form phosphatidylglycerol (PG). Last, cardiolipin synthase catalyzes the synthesis of cardiolipin by transferring a phosphatidyl group from a second CDP-diacylglycerol to PG.

Proteins
Probable glycerol-3-phosphate dehydrogenase 2 (gpdh-2, P34517); Probable cardiolipin synthase (CMP-forming) (crls-1, O01916); Uncharacterized protein (F13D11.3, Q19388); CDP-diacylglycerol--glycerol-3-phosphate 3-phosphatidyltransferase (pgs-1, Q9BL79); Phosphatidate cytidylyltransferase (cdgs-1, P53439); Putative 1-acyl-sn-glycerol-3-phosphate acyltransferase acl-1 (acl-1, Q93841); Probable glycerol-3-phosphate acyltransferase, mitochondrial (acl-6, Q22949)

Metabolites
CDP-DG(18:1(11Z)/18:1(11Z)); CDP-DG(20:0/20:4(8Z,11Z,14Z,17Z)); CL(18:1(11Z)/18:1(11Z)/20:0/20:4(8Z,11Z,14Z,17Z)); Coenzyme A; Cytidine monophosphate; Cytidine triphosphate; Dihydroxyacetone phosphate; Glycerol 3-phosphate; Hydrogen Ion; LPA(18:1(11Z)/0:0); NAD; NADH; PA(18:1(11Z)/18:1(11Z)); PG(18:1(11Z)/18:1(11Z)); PGP(18:1(11Z)/18:1(11Z)); Phosphate; Pyrophosphate; Water; cis-Vaccenoyl-CoA

Reactions
1. NADH + Dihydroxyacetone phosphate + Hydrogen Ion => NAD + Glycerol 3-phosphate; catalysed by Glycerol-3-phosphate dehydrogenase [NAD(+)], cytoplasmic (gpdh-2)
2. Glycerol 3-phosphate + cis-Vaccenoyl-CoA => Coenzyme A + LPA(18:1(11Z)/0:0); catalysed by Probable glycerol-3-phosphate acyltransferase, mitochondrial (acl-6)
3. LPA(18:1(11Z)/0:0) + cis-Vaccenoyl-CoA => Coenzyme A + PA(18:1(11Z)/18:1(11Z)); catalysed by Putative 1-acyl-sn-glycerol-3-phosphate acyltransferase acl-1 (acl-1)
4. Transport: PA(18:1(11Z)/18:1(11Z)) [Mitochondrial Outer Membrane] => PA(18:1(11Z)/18:1(11Z)) [Mitochondrial Inner Membrane]
5. Cytidine triphosphate + PA(18:1(11Z)/18:1(11Z)) => Pyrophosphate + CDP-DG(18:1(11Z)/18:1(11Z)); catalysed by Phosphatidate cytidylyltransferase (cdgs-1); EC 2.7.7.41
6. CDP-DG(18:1(11Z)/18:1(11Z)) + Glycerol 3-phosphate => Cytidine monophosphate + PGP(18:1(11Z)/18:1(11Z)); catalysed by CDP-diacylglycerol--glycerol-3-phosphate 3-phosphatidyltransferase (pgs-1); EC 2.7.8.5
7. Water + PGP(18:1(11Z)/18:1(11Z)) => Phosphate + PG(18:1(11Z)/18:1(11Z)); catalysed by Uncharacterized protein (F13D11.3)
8. CDP-DG(20:0/20:4(8Z,11Z,14Z,17Z)) + PG(18:1(11Z)/18:1(11Z)) => Cytidine monophosphate + CL(18:1(11Z)/18:1(11Z)/20:0/20:4(8Z,11Z,14Z,17Z)); catalysed by Probable cardiolipin synthase (CMP-forming) (crls-1)

Linked pathways
Glycolysis via Dihydroxyacetone phosphate

References
PMID 22409430, PMID 28978773, PMID 26121959, PMID 7906398, PMID 9851916, PMID 24449268